De Novo Triacylglycerol Biosynthesis TG(i-19:0/i-19:0/21:0) (SMP0039732, PW040636)

Organism: Homo sapiens
Category: Metabolic

Reactions and transport:
1. NADH + Dihydroxyacetone phosphate + Hydrogen Ion => NAD + Glycerol 3-phosphate; enzyme: Glycerol-3-phosphate dehydrogenase [NAD(+)], cytoplasmic (GPD1)
2. Isononadecanoyl-CoA + Glycerol 3-phosphate => Coenzyme A + LPA(i-19:0/0:0); enzyme: Glycerol-3-phosphate acyltransferase 1, mitochondrial (GPAM)
3. LPA(i-19:0/0:0) + Isononadecanoyl-CoA => Coenzyme A + PA(i-19:0/i-19:0); enzyme: 1-acyl-sn-glycerol-3-phosphate acyltransferase alpha (AGPAT1)
4. Water + PA(i-19:0/i-19:0) => DG(i-19:0/i-19:0/0:0) + Phosphate; enzyme: Phosphatidate phosphatase LPIN1 (LPIN1)
5. Heneicosanoyl-CoA + DG(i-19:0/i-19:0/0:0) => Coenzyme A + TG(i-19:0/i-19:0/21:0); enzyme: Diacylglycerol O-acyltransferase 1 (DGAT1)

Linked pathways:
Glycolysis via Dihydroxyacetone phosphate

Proteins:
Glycerol-3-phosphate acyltransferase 1, mitochondrial (GPAM, Q9HCL2); Glycerol-3-phosphate dehydrogenase [NAD(+)], cytoplasmic (GPD1, P21695); 1-acyl-sn-glycerol-3-phosphate acyltransferase alpha (AGPAT1, Q99943); Diacylglycerol O-acyltransferase 1 (DGAT1, O75907); Phosphatidate phosphatase LPIN1 (LPIN1, Q14693)

Metabolites:
Coenzyme A; DG(i-19:0/i-19:0/0:0); Dihydroxyacetone phosphate; Glycerol 3-phosphate; Heneicosanoyl-CoA; Hydrogen Ion; Isononadecanoyl-CoA; LPA(i-19:0/0:0); NAD; NADH; PA(i-19:0/i-19:0); Phosphate; TG(i-19:0/i-19:0/21:0); Water

Description:
A triglyceride (TG, triacylglycerol, TAG, or triacylglyceride) is an ester derived from glycerol and three fatty acids. Triglycerides are the main constituents of body fat in humans and other animals, as well as vegetable fat. They are also present in the blood to enable the bidirectional transference of adipose fat and blood glucose from the liver, and are a major component of human skin oils. (Wikipedia) De novo biosynthesis of triglycerides is also known as the phosphatidic acid pathway, and it is mainly associated with the liver and adipose tissue. All membrane-localized enzymes are coloured dark green in the image. First, dihydroxyacetone phosphate (or glycerone phosphate) from glycolysis is used by the cytosolic enzyme glycerol-3-phosphate dehydrogenase [NAD(+)] to synthesize sn-glycerol 3-phosphate. Second, the mitochondrial outer membrane enzyme glycerol-3-phosphate acyltransferase esterifies an acyl-group to the sn-1 position of sn-glycerol 3-phosphate to form 1-acyl-sn-glycerol 3-phosphate (lysophosphatidic acid or LPA). The next three steps are localized to the endoplasmic reticulum membrane. The enzyme 1-acyl-sn-glycerol-3-phosphate acyltransferase converts LPA into phosphatidic acid (1,2-diacyl-sn-glycerol 3-phosphate) by esterifying an acyl-group to the sn-2 position of the glycerol backbone. Next, magnesium-dependent phosphatidate phosphatase catalyzes the conversion of phosphatidic acid into diacylglycerol. Last, the enzyme diacylglycerol O-acyltransferase synthesizes triacylglycerol from diacylglycerol and a fatty acyl-CoA.

References:
PMID 18238778, PMID 21873652, PMID 16214399, PMID 8944226, PMID 24549054, PMID 7772607, PMID 14702039, PMID 17974005